A KEGG organism pathway
Organism: Mesorhizobium sp. NBSH29
The steps and any description are KEGG's general ones. This genome's genes are matched to them by orthology.
Only part of this genome's gene assignments is listed here.

## Reactions
- (R)-Methylmalonyl-CoA <=> Succinyl-CoA (R00833, EC 5.4.99.2). Catalysed by methylmalonyl-CoA mutase: scpA (GA830_10760).
- Glycine => Ammonia. Glycine + Tetrahydrofolate + NAD+ <=> 5,10-Methylenetetrahydrofolate + Ammonia + CO2 + NADH + H+ (R01221, EC 1.4.1.27). Catalysed by glycine cleavage system T protein (aminomethyltransferase): gcvT (GA830_13250).
- Isocitrate => Glyoxylate. Isocitrate <=> Succinate + Glyoxylate (R00479, EC 4.1.3.1). Catalysed by isocitrate/methylisocitrate lyase: aceA (GA830_08670).
- Acetate => Acetyl-CoA. ATP + Acetate + CoA <=> AMP + Diphosphate + Acetyl-CoA (R00235, EC 6.2.1.1). Catalysed by acetyl-CoA synthetase: acs (GA830_03245).

The pathway described above: Glyoxylate and dicarboxylate metabolism - Mesorhizobium sp. NBSH29
KEGG pathway mesn00630
Class: Metabolism > Carbohydrate metabolism
